AGORA2 Pseudomonas aeruginosa LCT PA102: Lipopolysaccharide biosynthesis
Organism: Pseudomonas aeruginosa LCT PA102
30 reactions and 28 genes.
Reactions are grouped by the subsystem they have in other AGORA2 strains.

1. 3-deoxy-D-manno-octulosonic-acid 8-phosphate synthease, reversible, EC 2.5.1.55
   D-Arabinose 5-phosphate + H2O + Phosphoenolpyruvate ⇌ 3-Deoxy-D-manno-octulosonate 8-phosphate + phosphate  (cytoplasm)
   Genes: W7O_RS0123420

2. 3-deoxy-manno-octulosonate-8-phosphatase, EC 3.1.3.45
   H2O + 3-Deoxy-D-manno-octulosonate 8-phosphate → 3-Deoxy-D-manno-2-octulosonate + phosphate  (cytoplasm)
   Genes: W7O_RS0110645

3. 3-deoxy-manno-octulosonate cytidylyltransferase, EC 2.7.7.38
   CTP + 3-Deoxy-D-manno-2-octulosonate → CMP-3-deoxy-D-manno-octulosonate + Diphosphate  (cytoplasm)
   Genes: W7O_RS0126730 or WP_016852666.1 or W7O_RS0123345 or W7O_RS0130075 or WP_003089962.1 or WP_003092388.1

4. 3-deoxy-D-manno-octulosonic acid transferase, EC 2.4.99.13
   CMP-3-deoxy-D-manno-octulosonate + KDO-lipid IV(A) ⇌ CMP + H+ + KDO(2)-lipid IV(A)  (cytoplasm)

5. Endotoxin Synthesis (lauroyl transferase), EC 2.3.1.-
   Dodecanoyl-ACP (n-C12:0ACP) + KDO(2)-lipid IV(A) → acyl carrier protein + KDO(2)-lipid IV(A) with laurate  (cytoplasm)
   Genes: W7O_RS0125390 or W7O_RS0116670 or WP_003097282.1

6. Endotoxin Synthesis (myristoyl transferase), EC 2.3.1.-
   KDO(2)-lipid IV(A) with laurate + Myristoyl-ACP (n-C14:0ACP) → acyl carrier protein + KDO(2)-lipid (A)  (cytoplasm)

7. heptosyltransferase I (LPS core synthesis), EC 2.4.1.-
   ADP-L-glycero-D-manno-heptose + KDO(2)-lipid (A) → ADP + H+ + heptosyl-kdo2-lipidA  (cytoplasm)
   Genes: W7O_RS0113680

8. heptosyltransferase II (LPS core synthesis), EC 2.4.1.-
   ADP-L-glycero-D-manno-heptose + heptosyl-kdo2-lipidA → ADP + H+ + heptosyl-heptosyl-kdo2-lipidA  (cytoplasm)
   Genes: W7O_RS0113685

9. LPS heptose kinase I (LPS core synthesis), EC 2.7.1.166
   ATP + heptosyl-heptosyl-kdo2-lipidA → ADP + H+ + phospho-heptosyl-heptosyl-kdo2-lipidA  (cytoplasm)
   Genes: W7O_RS0113670

10. heptosyltransferase III (LPS core synthesis), EC 2.4.1.-
   ADP-L-glycero-D-manno-heptose + phospho-heptosyl-heptosyl-kdo2-lipidA → ADP + H+ + heptosyl-phospho-heptosyl-heptosyl-kdo2-lipidA  (cytoplasm)

11. LPS heptose kinase II (LPS core synthesis), EC 2.7.1.167
   ATP + heptosyl-phospho-heptosyl-heptosyl-kdo2-lipidA → ADP + H+ + phospho-heptosyl-phospho-heptosyl-heptosyl-kdo2-lipidA  (cytoplasm)

12. 3-deoxy-D-manno-octulosonic acid transferase III (LPS core biosynthesis), EC 2.4.99.12
   CMP-3-deoxy-D-manno-octulosonate + phospho-heptosyl-phospho-heptosyl-heptosyl-kdo2-lipidA → CMP + H+ + kdo-phospho-heptosyl-phospho-heptosyl-heptosyl-kdo2-lipidA  (cytoplasm)

13. rhamnosyltransferase I (LPS core biosynthesis), EC 2.4.1.-
   dTDP-L-rhamnose + kdo-phospho-heptosyl-phospho-heptosyl-heptosyl-kdo2-lipidA → dTDP + H+ + inner core oligosaccharide lipid A (E coli)  (cytoplasm)

14. glucosyltransferase I (LPS core synthesis), EC 2.4.1.-
   inner core oligosaccharide lipid A (E coli) + UDPglucose → glucosyl-inner core oligosaccharide lipid A + H+ + UDP  (cytoplasm)
   Genes: W7O_RS0113675

15. galactosyltransferase I (LPS core synthesis), EC 2.4.1.-
   glucosyl-inner core oligosaccharide lipid A + UDPglucose → galactosyl-glucosyl-inner core oligosaccharide lipid A + H+ + UDP  (cytoplasm)

16. glucosyltransferase II (LPS core synthesis), EC 2.4.1.-
   galactosyl-glucosyl-inner core oligosaccharide lipid A + UDPglucose → glucosyl-galactosyl-glucosyl-inner core oligosaccharide lipid A + H+ + UDP  (cytoplasm)

17. glucosyltransferase III (LPS core synthesis), EC 2.4.1.-
   glucosyl-galactosyl-glucosyl-inner core oligosaccharide lipid A + UDPglucose → glucosyl-glucosyl-galactosyl-glucosyl-inner core oligosaccharide lipid A + H+ + UDP  (cytoplasm)

18. heptosyltransferase IV (LPS core synthesis), EC 2.4.1.56
   ADP-L-glycero-D-manno-heptose + glucosyl-glucosyl-galactosyl-glucosyl-inner core oligosaccharide lipid A → ADP + core oligosaccharide lipid A + H+  (cytoplasm)

19. 3-deoxy-D-manno-octulosonic acid transferase, EC 2.4.99.12
   CMP-3-deoxy-D-manno-octulosonate + 2,3,23-Tetrakis(beta-hydroxymyristoyl)-D-glucosaminyl-1,6-beta-D-glucosamine 1,4-bisphosphate → CMP + H+ + KDO-lipid IV(A)  (cytoplasm)

20. sedoheptulose 7-phosphate isomerase (reversible), EC 5.3.1.-
   Sedoheptulose 7-phosphate ⇌ D-Glycero-D-manno-heptose 7-phosphate  (cytoplasm)

21. D-glycero-D-manno-heptose 7-phosphate kinase, EC 2.7.1.167, 2.7.7.70
   ATP + D-Glycero-D-manno-heptose 7-phosphate → ADP + D-Glycero-D-manno-heptose 1,7-bisphosphate + H+  (cytoplasm)

22. D-glycero-D-manno-heptose 1,7-bisphosphate phosphatase, EC 3.1.3.82, 3.1.3.83
   D-Glycero-D-manno-heptose 1,7-bisphosphate + H2O → D-Glycero-D-manno-heptose 1-phosphate + phosphate  (cytoplasm)

23. D-glycero-D-manno-hepose 1-phosphate adenyltransferase, EC 2.7.1.167, 2.7.7.70
   ATP + D-Glycero-D-manno-heptose 1-phosphate + H+ → ADP-D-glycero-D-manno-heptose + Diphosphate  (cytoplasm)

24. ADP-D-glycero-D-manno-heptose epimerase, EC 5.1.3.20
   ADP-D-glycero-D-manno-heptose → ADP-L-glycero-D-manno-heptose  (cytoplasm)
   Genes: W7O_RS0124870

25. dTDP-4-dehydrorhamnose reductase, reversible, EC 1.1.1.133
   dTDP-4-dehydro-6-deoxy-L-mannose(2-) + H+ + NADPH ⇌ dTDP-L-rhamnose + NADP+  (cytoplasm)
   Genes: WP_031627508.1 or W7O_RS0114510 or W7O_RS0120885 or W7O_RS0120885 or WP_031627508.1 or W7O_RS0114510

26. UDP-3-O-acetylglucosamine deacetylase, EC 3.5.1.108
   H2O + UDP-3-O-(3-hydroxytetradecanoyl)-N-acetylglucosamine → Acetate + UDP-3-O-(3-hydroxytetradecanoyl)-D-glucosamine  (cytoplasm)
   Genes: WP_003094111.1 or W7O_RS0110385

27. UDP-3-O-(3-hydroxymyristoyl)glucosamine acyltransferase, EC 2.3.1.191
   (R)-3-Hydroxytetradecanoyl-[acyl-carrier protein] + UDP-3-O-(3-hydroxytetradecanoyl)-D-glucosamine → acyl carrier protein + H+ + UDP-2,3-bis(3-hydroxytetradecanoyl)glucosamine  (cytoplasm)
   Genes: W7O_RS0123370

28. Lipid A disaccaride synthase, EC 2.4.1.182
   2,3-Bis(3-hydroxytetradecanoyl)-beta-D-glucosaminyl 1-phosphate + UDP-2,3-bis(3-hydroxytetradecanoyl)glucosamine → H+ + Lipid A Disaccharide + UDP  (cytoplasm)
   Genes: WP_003113865.1 or W7O_RS0123385

29. Tetraacyldisaccharide 4kinase, EC 2.7.1.130
   ATP + Lipid A Disaccharide → ADP + H+ + 2,3,23-Tetrakis(beta-hydroxymyristoyl)-D-glucosaminyl-1,6-beta-D-glucosamine 1,4-bisphosphate  (cytoplasm)
   Genes: W7O_RS0126720 or WP_003091159.1

30. UDP-sugar hydrolase, EC 3.6.1.45
   H2O + UDP-2,3-bis(3-hydroxytetradecanoyl)glucosamine → 2 H+ + 2,3-Bis(3-hydroxytetradecanoyl)-beta-D-glucosaminyl 1-phosphate + UMP  (cytoplasm)
   Genes: WP_003087888.1 or W7O_RS0102940

Genes: W7O_RS0124870, W7O_RS0125390, W7O_RS0116670, WP_003097282.1, W7O_RS0113675, W7O_RS0113670, W7O_RS0113680, W7O_RS0113685, W7O_RS0126730, WP_016852666.1, W7O_RS0123345, W7O_RS0130075, WP_003089962.1, WP_003092388.1, W7O_RS0110645, W7O_RS0123420, WP_003113865.1, W7O_RS0123385, WP_031627508.1, W7O_RS0114510, W7O_RS0120885, W7O_RS0126720, WP_003091159.1, W7O_RS0123370, WP_003094111.1, W7O_RS0110385, WP_003087888.1, W7O_RS0102940